One subsystem of Gut microbiome atlas model msp_0036, a genome-scale metabolic model of Bacteroides eggerthii (metagenomic species pangenome msp_0036): 26 reactions.
The model file names no subsystems; reactions are grouped by the subsystem or pathway that their identifiers have in BiGG, VMH, KEGG or MetaCyc, so a group may be only a fragment of its pathway.

reaction | equation | compartment | EC | gene rule | PMID
L-Arginine amidinohydrolase | H2O + L-Arginine → Ornithine + Urea | cytosol | 3.5.3.1 | - | -
L-Ornithine carboxy-lyase | Ornithine + H+ → CO2 + Putrescine | cytosol | 4.1.1.17 | - | -
Acetyl-CoA:alkane-alpha,omega-diamine N-acetyltransferase | Acetyl-CoA + Putrescine → CoA + H+ + N-Acetylputrescine | cytosol | 2.3.1.57 | - | -
L-Arginine iminohydrolase | H2O + L-Arginine → NH3 + Citrulline | cytosol | 3.5.3.6 | - | -
L-Arginine carboxy-lyase | L-Arginine + H+ → CO2 + Agmatine | cytosol | 4.1.1.19 | - | -
Agmatine amidinohydrolase | H2O + Agmatine → Urea + Putrescine | cytosol | 3.5.3.11 | - | -
Agmatine iminohydrolase | H2O + Agmatine → NH3 + N-Carbamoylputrescine | cytosol | 3.5.3.12 | - | -
N-Carbamoylputrescine amidohydrolase | H2O + 2 H+ + N-Carbamoylputrescine → CO2 + NH3 + Putrescine | cytosol | 3.5.1.53 | - | -
N2-Acetyl-L-ornithine amidohydrolase | H2O + N-Acetylornithine → Acetate + Ornithine | cytosol | 3.5.1.14, 3.5.1.16 | - | -
L-Proline:NAD+ 5-oxidoreductase | NAD + L-Proline ⇌ NADH + H+ + 1-Pyrroline-5-carboxylate | cytosol | 1.5.1.2 | - | -
L-Proline:NADP+ 5-oxidoreductase | NADP + L-Proline ⇌ NADPH + H+ + 1-Pyrroline-5-carboxylate | cytosol | 1.5.1.2 | - | -
Creatinine amidohydrolase | H2O + Creatinine → Creatine | cytosol | 3.5.2.10 | - | -
4-Aminobutyraldehyde:NAD+ oxidoreductase | H2O + NADP + 4-Aminobutanal → NADPH + 2 H+ + GABA | cytosol | 1.2.1.3 | - | -
alpha-Aminobutyryl histidine hydrolase | H2O + Homocarnosine ⇌ L-Histidine + GABA | cytosol | 3.4.13.3 | - | -
N2-Acetyl-L-ornithine:2-oxoglutarate aminotransferase | 2-Oxoglutarate + N-Acetylornithine ⇌ L-Glutamate + 2-Acetamido-5-oxopentanoate | cytosol | 2.6.1.11 | - | -
ATP:L-glutamate 5-phosphotransferase | ATP + L-Glutamate + H+ ⇌ ADP + L-Glutamyl 5-phosphate | cytosol | 2.7.2.11 | - | -
L-Glutamate-5-semialdehyde:NADP+ 5-oxidoreductase (phosphorylationg) | NADP + Phosphate + L-Glutamate5-semialdehyde ⇌ NADPH + L-Glutamyl 5-phosphate | cytosol | 1.2.1.41 | - | -
N-Acetyl-L-glutamate-5-semialdehyde:NADP+ 5-oxidoreductase | NADP + Phosphate + 2-Acetamido-5-oxopentanoate ⇌ NADPH + n-acetylglutamyl-phosphate | cytosol | 1.2.1.38 | - | -
ATP:N-acetyl-L-glutamate 5-phosphotransferase | ATP + H+ + N-Acetyl-L-glutamate ⇌ ADP + n-acetylglutamyl-phosphate | cytosol | 2.7.2.8 | - | -
4-aminobutanal:NAD+ 1-oxidoreductase | H2O + NAD + 4-Aminobutanal → NADH + 2 H+ + GABA | cytosol | 1.2.1.19, 1.2.1.3 | - | -
4-Guanidinobutanamide amidohydrolase | H2O + 4-Guanidinobutanamide → NH3 + 4-Guanidinobutanoate | cytosol | 3.5.1.4 | - | -
trans-4-Hydroxy-L-proline:NAD+ 5-oxidoreductase | NAD + trans-4-Hydroxy-L-proline ⇌ NADH + H+ + 3-Hydroxy-L-1-pyrroline-5-carboxylate | cytosol | 1.5.1.2, 1.5.1.12 | - | -
trans-4-Hydroxy-L-proline:NADP+ 5-oxidoreductase | NADP + trans-4-Hydroxy-L-proline ⇌ NADPH + H+ + 3-Hydroxy-L-1-pyrroline-5-carboxylate | cytosol | 1.5.1.2, 1.5.1.12 | - | -
N4-Acetylaminobutanal:NAD+ oxidoreductase | H2O + NAD + N4-Acetylaminobutanal → NADH + 2 H+ + 4-Acetamidobutanoate | cytosol | 1.2.1.3 | - | -
L-arginine:pyruvate aminotransferase | Pyruvate + L-Arginine ⇌ L-Alanine + 2-Oxo-5-guanidinopentanoate | cytosol | 2.6.1.84 | - | -
carbamoyl-phosphate:N2-succinyl-L-ornithine carbamoyltransferase | Carbamoylphosphate + N2-Succinyl-L-ornithine ⇌ Phosphate + N-Succinyl-L-citrulline | cytosol | 2.1.3.11 | - | -

Subsystem: Arginine and proline metabolism